Phenylalanine metabolism in Lachnospiraceae bacterium 3_1_57FAA_CT1
Subsystem of 658086.0 (lanl/friendlyNets), a genome-scale metabolic model of Lachnospiraceae bacterium 3_1_57FAA_CT1. It holds 3 reactions and 12 genes.
The model file names no subsystems; reactions are grouped by the subsystem or pathway that their identifiers have in BiGG, VMH, KEGG or MetaCyc, so a group may be only a fragment of its pathway.

reaction | equation | compartment | EC | gene rule | PMID
acetaldehyde:NAD+ oxidoreductase (CoA-acetylating) | Acetaldehyde + NAD + CoA <-> NADH + Acetyl-CoA + H+ | cytosol | 1.2.1.10 | EGN35808.1 or EGN37718.1 or EGN34226.1 or EGN31501.1 | -
4-hydroxy-2-oxopentanoate pyruvate-lyase (acetaldehyde-forming) | Pyruvate + Acetaldehyde <-> 4-Hydroxy-2-oxovalerate | cytosol | 4.1.3.39 | EGN42212.1 | -
L-Phenylalanine:2-oxoglutarate aminotransferase | 2-Oxoglutarate + L-Phenylalanine <-> L-Glutamate + Phenylpyruvate | cytosol | 2.6.1.1, 2.6.1.5, 2.6.1.57 | EGN42017.1 or EGN32909.1 or EGN41726.1 or EGN35826.1 or EPC05323.1 or EGN44841.1 or EGN42017.1 or EGN35034.1 | -

Genes: EGN35808.1, EGN37718.1, EGN34226.1, EGN31501.1, EGN42212.1, EGN42017.1, EGN32909.1, EGN41726.1, EGN35826.1, EPC05323.1, EGN44841.1, EGN35034.1